Organism: Homo sapiens
Category: Metabolic

## Summary
A triglyceride (TG, triacylglycerol, TAG, or triacylglyceride) is an ester derived from glycerol and three fatty acids. Triglycerides are the main constituents of body fat in humans and other animals, as well as vegetable fat. They are also present in the blood to enable the bidirectional transference of adipose fat and blood glucose from the liver, and are a major component of human skin oils. (Wikipedia) De novo biosynthesis of triglycerides is also known as the phosphatidic acid pathway, and it is mainly associated with the liver and adipose tissue. All membrane-localized enzymes are coloured dark green in the image. First, dihydroxyacetone phosphate (or glycerone phosphate) from glycolysis is used by the cytosolic enzyme glycerol-3-phosphate dehydrogenase [NAD(+)] to synthesize sn-glycerol 3-phosphate. Second, the mitochondrial outer membrane enzyme glycerol-3-phosphate acyltransferase esterifies an acyl-group to the sn-1 position of sn-glycerol 3-phosphate to form 1-acyl-sn-glycerol 3-phosphate (lysophosphatidic acid or LPA). The next three steps are localized to the endoplasmic reticulum membrane. The enzyme 1-acyl-sn-glycerol-3-phosphate acyltransferase converts LPA into phosphatidic acid (1,2-diacyl-sn-glycerol 3-phosphate) by esterifying an acyl-group to the sn-2 position of the glycerol backbone. Next, magnesium-dependent phosphatidate phosphatase catalyzes the conversion of phosphatidic acid into diacylglycerol. Last, the enzyme diacylglycerol O-acyltransferase synthesizes triacylglycerol from diacylglycerol and a fatty acyl-CoA.

## Reactions
1. NADH + Dihydroxyacetone phosphate + Hydrogen Ion => NAD + Glycerol 3-phosphate; catalyst: Glycerol-3-phosphate dehydrogenase [NAD(+)], cytoplasmic (GPD1)
2. Isoheneicosanoyl-CoA + Glycerol 3-phosphate => Coenzyme A + LPA(i-21:0/0:0); catalyst: Glycerol-3-phosphate acyltransferase 1, mitochondrial (GPAM)
3. LPA(i-21:0/0:0) + Isoheptadecanoyl-CoA => Coenzyme A + PA(i-21:0/i-17:0); catalyst: 1-acyl-sn-glycerol-3-phosphate acyltransferase alpha (AGPAT1)
4. Water + PA(i-21:0/i-17:0) => DG(i-21:0/i-17:0/0:0) + Phosphate; catalyst: Phosphatidate phosphatase LPIN1 (LPIN1)
5. DG(i-21:0/i-17:0/0:0) + Tridecanoyl-CoA => Coenzyme A + TG(i-21:0/i-17:0/13:0); catalyst: Diacylglycerol O-acyltransferase 1 (DGAT1)

## Linked pathways
Glycolysis via Dihydroxyacetone phosphate

## Proteins
Glycerol-3-phosphate acyltransferase 1, mitochondrial (GPAM, Q9HCL2); Glycerol-3-phosphate dehydrogenase [NAD(+)], cytoplasmic (GPD1, P21695); 1-acyl-sn-glycerol-3-phosphate acyltransferase alpha (AGPAT1, Q99943); Diacylglycerol O-acyltransferase 1 (DGAT1, O75907); Phosphatidate phosphatase LPIN1 (LPIN1, Q14693)

## Metabolites
Coenzyme A; DG(i-21:0/i-17:0/0:0); Dihydroxyacetone phosphate; Glycerol 3-phosphate; Hydrogen Ion; Isoheneicosanoyl-CoA; Isoheptadecanoyl-CoA; LPA(i-21:0/0:0); NAD; NADH; PA(i-21:0/i-17:0); Phosphate; TG(i-21:0/i-17:0/13:0); Tridecanoyl-CoA; Water

## References
PMID 18238778, PMID 21873652, PMID 16214399, PMID 8944226, PMID 24549054, PMID 7772607, PMID 14702039, PMID 17974005

Pathway: De Novo Triacylglycerol Biosynthesis TG(i-21:0/i-17:0/13:0) (SMP0041377, PW042281)